Carbon fixation in photosynthetic organisms in Porphyromonas sp. HMSC077F02
Subsystem of 1739529.0 (lanl/friendlyNets), a genome-scale metabolic model of Porphyromonas sp. HMSC077F02. It holds 3 reactions and 2 genes.
The model file names no subsystems; reactions are grouped by the subsystem or pathway that their identifiers have in BiGG, VMH, KEGG or MetaCyc, so a group may be only a fragment of its pathway.

reaction | equation | compartment | EC | gene rule | PMID
Sedoheptulose 1,7-bisphosphate D-glyceraldehyde-3-phosphate-lyase | Sedoheptulose 1,7-bisphosphate <-> D-Erythrose4-phosphate + Glycerone-phosphate | cytosol | 4.1.2.-, 4.1.2.13 | WP_026161798.1 | -
D-Fructose 6-phosphate:D-glyceraldehyde-3-phosphate glycolaldehyde transferase | D-fructose-6-phosphate + Glyceraldehyde3-phosphate <-> D-Xylulose5-phosphate + D-Erythrose4-phosphate | cytosol | 2.2.1.1 | WP_070707696.1 | -
D-fructose-6-phosphate D-erythrose-4-phosphate-lyase (adding phosphate, acetyl-phosphate-forming) | Phosphate + 6-O-phosphonato-beta-D-fructofuranose -> H2O + Acetylphosphate + D-Erythrose4-phosphate | cytosol | 4.1.2.22 | - | -